# Carbon metabolism - Anaplasma marginale St. Maries
KEGG pathway ama01200
Organism: Anaplasma marginale St. Maries (Prokaryotes > Bacteria > Alphaproteobacteria > Anaplasma)
Derived from the reference map by orthology, which does not show that the pathway is active here.
Class: Pathway map

## Citrate cycle (TCA cycle, Krebs cycle) (module M00009, complete in this genome)
Step 1: Acetyl-CoA + Oxaloacetate <=> Citrate. Citrate + CoA <=> Acetyl-CoA + H2O + Oxaloacetate (R00351, EC 2.3.3.1). Catalysed by citrate synthase: gltA (AM1187).
Step 2: Citrate => Isocitrate. Citrate <=> cis-Aconitate + H2O (R01325, EC 4.2.1.3). Catalysed by aconitate hydratase A / 2-methylisocitrate dehydratase: acnA (AM1032). Then: Isocitrate <=> cis-Aconitate + H2O (R01900, EC 4.2.1.3). Catalysed by aconitate hydratase A / 2-methylisocitrate dehydratase: acnA. Alternatively: Citrate <=> Isocitrate (R01324, EC 4.2.1.3). Catalysed by aconitate hydratase A / 2-methylisocitrate dehydratase: acnA.
Step 3: Isocitrate => 2-Oxoglutarate. Isocitrate + NADP+ <=> Oxalosuccinate + NADPH + H+ (R01899, EC 1.1.1.42). Catalysed by isocitrate dehydrogenase: icd (AM1131). Then: Oxalosuccinate <=> 2-Oxoglutarate + CO2 (R00268, EC 1.1.1.42). Catalysed by isocitrate dehydrogenase: icd. Alternatively: Isocitrate + NADP+ <=> 2-Oxoglutarate + CO2 + NADPH + H+ (R00267, EC 1.1.1.42). Catalysed by isocitrate dehydrogenase: icd.
Step 4: 2-Oxoglutarate + Enzyme N6-(lipoyl)lysine => [Dihydrolipoyllysine-residue succinyltransferase] S-succinyldihydrolipoyllysine. 2-Oxoglutarate + Thiamin diphosphate <=> 3-Carboxy-1-hydroxypropyl-ThPP + CO2 (R00621, EC 1.2.4.2). Catalysed by 2-oxoglutarate dehydrogenase E1 component: sucA (AM405). Then: 3-Carboxy-1-hydroxypropyl-ThPP + Enzyme N6-(lipoyl)lysine <=> [Dihydrolipoyllysine-residue succinyltransferase] S-succinyldihydrolipoyllysine + Thiamin diphosphate (R03316, EC 1.2.4.2). Catalysed by 2-oxoglutarate dehydrogenase E1 component: sucA. Alternatively: 2-Oxoglutarate + Enzyme N6-(lipoyl)lysine <=> [Dihydrolipoyllysine-residue succinyltransferase] S-succinyldihydrolipoyllysine + CO2 (R01700, EC 1.2.4.2). Catalysed by 2-oxoglutarate dehydrogenase E1 component: sucA.
Step 5: [Dihydrolipoyllysine-residue succinyltransferase] S-succinyldihydrolipoyllysine => Succinyl-CoA + Enzyme N6-(dihydrolipoyl)lysine. Succinyl-CoA + Enzyme N6-(dihydrolipoyl)lysine <=> CoA + [Dihydrolipoyllysine-residue succinyltransferase] S-succinyldihydrolipoyllysine (R02570, EC 2.3.1.61). Catalysed by 2-oxoglutarate dehydrogenase E2 component (dihydrolipoamide succinyltransferase): sucB (AM1087).
Step 6: Enzyme N6-(dihydrolipoyl)lysine => Enzyme N6-(lipoyl)lysine. Enzyme N6-(dihydrolipoyl)lysine + NAD+ <=> Enzyme N6-(lipoyl)lysine + NADH + H+ (R07618, EC 1.8.1.4). Catalysed by dihydrolipoyl dehydrogenase: gor (AM215), lpdA (AM797).
Step 7: Succinyl-CoA <=> Succinate. ATP + Succinate + CoA <=> ADP + Orthophosphate + Succinyl-CoA (R00405, EC 6.2.1.5). Catalysed by succinyl-CoA synthetase alpha subunit: sucD (AM230); succinyl-CoA synthetase beta subunit: sucC (AM231).
Step 8: Succinate <=> Fumarate. Quinone + Succinate <=> Hydroquinone + Fumarate (R02164, EC 1.3.5.1). Catalysed by succinate dehydrogenase flavoprotein subunit: sdhA (AM168); succinate dehydrogenase iron-sulfur subunit: sdhB (AM169); succinate dehydrogenase cytochrome b subunit: sdhC (AM290); succinate dehydrogenase membrane anchor subunit: sdhD (AM292).
Step 9: Fumarate <=> (S)-Malate. (S)-Malate <=> Fumarate + H2O (R01082, EC 4.2.1.2). Catalysed by fumarate hydratase, class II: fumC (AM937).
Step 10: (S)-Malate <=> Oxaloacetate. (S)-Malate + NAD+ <=> Oxaloacetate + NADH + H+ (R00342, EC 1.1.1.37). Catalysed by malate dehydrogenase: mdh (AM564).

## Pentose phosphate pathway, non-oxidative phase, fructose-6P => ribose-5P (module M00007, complete in this genome)
Step 1: D-Fructose 6-phosphate + D-Glyceraldehyde 3-phosphate <=> D-Erythrose 4-phosphate + D-Xylulose 5-phosphate (R01067, EC 2.2.1.1). Catalysed by transketolase: tktA (AM852).
Step 2: D-Erythrose 4-phosphate + D-Fructose 6-phosphate <=> Sedoheptulose 7-phosphate + D-Glyceraldehyde 3-phosphate. Sedoheptulose 7-phosphate + D-Glyceraldehyde 3-phosphate <=> D-Erythrose 4-phosphate + D-Fructose 6-phosphate (R08575, EC 2.2.1.2). Catalysed by transaldolase: AM664.
Step 3: Sedoheptulose 7-phosphate + D-Glyceraldehyde 3-phosphate <=> D-Ribose 5-phosphate + D-Xylulose 5-phosphate (R01641, EC 2.2.1.1). Catalysed by transketolase: tktA.
Step 4: D-Xylulose 5-phosphate <=> D-Ribulose 5-phosphate. D-Ribulose 5-phosphate <=> D-Xylulose 5-phosphate (R01529, EC 5.1.3.1). Catalysed by ribulose-phosphate 3-epimerase: rpe (AM1213).
Step 5: D-Ribulose 5-phosphate <=> D-Ribose 5-phosphate. D-Ribose 5-phosphate <=> D-Ribulose 5-phosphate (R01056, EC 5.3.1.6). Catalysed by ribose 5-phosphate isomerase B: rpiB (AM570).

## CAM (Crassulacean acid metabolism), light (module M00169, complete in this genome)
Step 1: (S)-Malate <=> Pyruvate + CO2. (S)-Malate + NADP+ <=> Pyruvate + CO2 + NADPH + H+ (R00216, EC 1.1.1.40). Catalysed by malate dehydrogenase (oxaloacetate-decarboxylating)(NADP+): maeB (AM024).
Step 2: Pyruvate => Phosphoenolpyruvate. ATP + Pyruvate + Orthophosphate <=> AMP + Phosphoenolpyruvate + Diphosphate (R00206, EC 2.7.9.1). Catalysed by pyruvate, orthophosphate dikinase: ppdK (AM195).

## Reductive pentose phosphate cycle (Calvin cycle) (module M00165, partly present)
Step 1: CO2 + D-Ribulose 1,5-bisphosphate => 3-Phospho-D-glycerate. Reaction R00024. No gene is listed for this step.
Step 2: 3-Phospho-D-glycerate <=> 3-Phospho-D-glyceroyl phosphate. ATP + 3-Phospho-D-glycerate <=> ADP + 3-Phospho-D-glyceroyl phosphate (R01512, EC 2.7.2.3). Catalysed by phosphoglycerate kinase: pgk (AM1326).
Step 3: 3-Phospho-D-glyceroyl phosphate <=> D-Glyceraldehyde 3-phosphate. D-Glyceraldehyde 3-phosphate + Orthophosphate + NAD+ <=> 3-Phospho-D-glyceroyl phosphate + NADH + H+ (R01061, EC 1.2.1.12). Catalysed by glyceraldehyde 3-phosphate dehydrogenase (phosphorylating): gapB (AM1283).
Step 4: D-Glyceraldehyde 3-phosphate <=> Glycerone phosphate (R01015, EC 5.3.1.1). Catalysed by triosephosphate isomerase (TIM): tpiA (AM559).
Step 5: D-Glyceraldehyde 3-phosphate + Glycerone phosphate <=> D-Fructose 1,6-bisphosphate. D-Fructose 1,6-bisphosphate <=> Glycerone phosphate + D-Glyceraldehyde 3-phosphate (R01068, EC 4.1.2.13). Catalysed by fructose-bisphosphate aldolase, class I: fbaB (AM1194).
Step 6: D-Fructose 1,6-bisphosphate => D-Fructose 6-phosphate. D-Fructose 1,6-bisphosphate + H2O <=> D-Fructose 6-phosphate + Orthophosphate (R00762, EC 3.1.3.11). Catalysed by fructose-1,6-bisphosphatase II: glpX (AM964).
Step 7: D-Fructose 6-phosphate + D-Glyceraldehyde 3-phosphate <=> D-Erythrose 4-phosphate + D-Xylulose 5-phosphate. Reaction R01067 (tktA), as in step 1 of module M00007.
Step 8: D-Erythrose 4-phosphate + Glycerone phosphate => Sedoheptulose 1,7-bisphosphate. Sedoheptulose 1,7-bisphosphate <=> Glycerone phosphate + D-Erythrose 4-phosphate (R01829, EC 4.1.2.13). Catalysed by fructose-bisphosphate aldolase, class I: fbaB.
Step 9: From the product of step 7: D-Erythrose 4-phosphate + D-Fructose 6-phosphate <=> Sedoheptulose 7-phosphate + D-Glyceraldehyde 3-phosphate. Reaction R08575 (AM664), as in step 2 of module M00007.
Step 10: From the product of step 8: Sedoheptulose 1,7-bisphosphate => Sedoheptulose 7-phosphate. Reaction R01845. No gene is listed for this step.
Step 11: Sedoheptulose 7-phosphate + D-Glyceraldehyde 3-phosphate <=> D-Ribose 5-phosphate + D-Xylulose 5-phosphate. Reaction R01641 (tktA), as in step 3 of module M00007.
Step 12: D-Ribose 5-phosphate <=> D-Ribulose 5-phosphate. Reaction R01056 (rpiB), as in step 5 of module M00007.
Step 13: From the product of step 11: D-Xylulose 5-phosphate <=> D-Ribulose 5-phosphate. Reaction R01529 (rpe), as in step 4 of module M00007.
Step 14: D-Ribulose 5-phosphate => D-Ribulose 1,5-bisphosphate. Reaction R01523. No gene is listed for this step.

## Glycolysis (Embden-Meyerhof pathway), glucose => pyruvate (module M00001, partly present)
Step 1: alpha-D-Glucose => alpha-D-Glucose 6-phosphate. Reaction R01786 or R02189 or R09085. No gene is listed for this step.
Step 2: alpha-D-Glucose 6-phosphate <=> D-Fructose 6-phosphate. Reaction R13199. No gene is listed for this step.
Step 3: D-Fructose 6-phosphate => D-Fructose 1,6-bisphosphate. Reaction R00756 or R05805. No gene is listed for this step.
Step 4: D-Fructose 1,6-bisphosphate <=> Glycerone phosphate + D-Glyceraldehyde 3-phosphate. Reaction R01068 (fbaB), as in step 5 of module M00165.
Step 5: Glycerone phosphate <=> D-Glyceraldehyde 3-phosphate. Reaction R01015 (tpiA), as in step 4 of module M00165.
Step 6: D-Glyceraldehyde 3-phosphate <=> 3-Phospho-D-glyceroyl phosphate. Reaction R01061 (gapB), as in step 3 of module M00165.
Step 7: 3-Phospho-D-glyceroyl phosphate <=> 3-Phospho-D-glycerate. Reaction R01512 (pgk), as in step 2 of module M00165.
Step 8: 3-Phospho-D-glycerate <=> 2-Phospho-D-glycerate. 2-Phospho-D-glycerate <=> 3-Phospho-D-glycerate (R01518, EC 5.4.2.12). Catalysed by 2,3-bisphosphoglycerate-independent phosphoglycerate mutase: yibO (AM802).
Step 9: 2-Phospho-D-glycerate <=> Phosphoenolpyruvate. 2-Phospho-D-glycerate <=> Phosphoenolpyruvate + H2O (R00658, EC 4.2.1.11). Catalysed by enolase 1/2/3: eno (AM600).
Step 10: Phosphoenolpyruvate => Pyruvate. Reaction R00200. No gene is listed for this step.

## Further reactions
  Propanoyl-CoA => (S)-Methylmalonyl-CoA. ATP + Propanoyl-CoA + HCO3- <=> ADP + Orthophosphate + (S)-Methylmalonyl-CoA (R01859, EC 6.4.1.3). Catalysed by propionyl-CoA carboxylase alpha subunit: pycA (AM824); propionyl-CoA carboxylase beta subunit: pccB (AM769).
  Glycine => L-Serine. 5,10-Methylenetetrahydrofolate + Glycine + H2O <=> Tetrahydrofolate + L-Serine (R00945, EC 2.1.2.1). Catalysed by glycine hydroxymethyltransferase: glyA (AM164).
  Glycine => Ammonia. Glycine + Tetrahydrofolate + NAD+ <=> 5,10-Methylenetetrahydrofolate + Ammonia + CO2 + NADH + H+ (R01221, EC 1.4.1.27). Catalysed by dihydrolipoyl dehydrogenase: gor, lpdA.
  10-Formyltetrahydrofolate => 5,10-Methenyltetrahydrofolate. 5,10-Methenyltetrahydrofolate + H2O <=> 10-Formyltetrahydrofolate + H+ (R01655, EC 3.5.4.9). Catalysed by methylenetetrahydrofolate dehydrogenase (NADP+) / methenyltetrahydrofolate cyclohydrolase: folD (AM179).
  5,10-Methenyltetrahydrofolate => 5,10-Methylenetetrahydrofolate. 5,10-Methylenetetrahydrofolate + NADP+ <=> 5,10-Methenyltetrahydrofolate + NADPH (R01220, EC 1.5.1.5). Catalysed by methylenetetrahydrofolate dehydrogenase (NADP+) / methenyltetrahydrofolate cyclohydrolase: folD.
  Dihydrolipoylprotein => Lipoylprotein. Dihydrolipoylprotein + NAD+ <=> Lipoylprotein + NADH + H+ (R03815, EC 1.8.1.4). Catalysed by dihydrolipoyl dehydrogenase: gor, lpdA.
  D-Ribose 5-phosphate <=> 5-Phospho-alpha-D-ribose 1-diphosphate. ATP + D-Ribose 5-phosphate <=> AMP + 5-Phospho-alpha-D-ribose 1-diphosphate (R01049, EC 2.7.6.1). Catalysed by ribose-phosphate pyrophosphokinase: prsA (AM1028).
  (Z)-But-2-ene-1,2,3-tricarboxylate <=> (2S,3R)-3-Hydroxybutane-1,2,3-tricarboxylate. (2S,3R)-3-Hydroxybutane-1,2,3-tricarboxylate <=> (Z)-But-2-ene-1,2,3-tricarboxylate + H2O (R04425, EC 4.2.1.99). Catalysed by aconitate hydratase A / 2-methylisocitrate dehydratase: acnA.
  Pyruvate => Acetyl-CoA. Pyruvate + CoA + NAD+ <=> Acetyl-CoA + CO2 + NADH + H+ (R00209, EC 1.2.1.104). Catalysed by pyruvate dehydrogenase E1 component subunit alpha: pdhA (AM101); pyruvate dehydrogenase E1 component subunit beta: pdhB (AM1351); dihydrolipoyl dehydrogenase: gor, lpdA; pyruvate dehydrogenase E2 component (dihydrolipoyllysine-residue acetyltransferase): pdhC (AM1192).
  2-Oxoglutarate => Succinyl-CoA. 2-Oxoglutarate + CoA + NAD+ <=> Succinyl-CoA + CO2 + NADH + H+ (R08549, EC 1.2.1.105). Catalysed by 2-oxoglutarate dehydrogenase E1 component: sucA; dihydrolipoyl dehydrogenase: gor, lpdA; 2-oxoglutarate dehydrogenase E2 component (dihydrolipoamide succinyltransferase): sucB.

## Modules complete in this genome
  Citrate cycle, first carbon oxidation, oxaloacetate => 2-oxoglutarate (M00010)
  Citrate cycle, second carbon oxidation, 2-oxoglutarate => oxaloacetate (M00011)
  PRPP biosynthesis, ribose-5P => PRPP (M00005)
  Pentose phosphate pathway, non-oxidative phase, fructose-6P => ribose-5P (M00007)
  Citrate cycle (TCA cycle, Krebs cycle) (M00009)
  Pyruvate oxidation, pyruvate => acetyl-CoA (M00307)
  CAM (Crassulacean acid metabolism), light (M00169)
